A KEGG organism pathway
Organism: Rhodococcus sp. PD04 (Prokaryotes > Bacteria > Actinomycetota > Rhodococcus)
The steps and any description are KEGG's general ones. This genome's genes are matched to them by orthology.
Only part of this genome's gene assignments is listed here.

## Reaction sequence 1
1) beta-D-Glucose 6-phosphate => D-Glucono-1,5-lactone 6-phosphate. beta-D-Glucose 6-phosphate + NADP+ <=> D-Glucono-1,5-lactone 6-phosphate + NADPH + H+ (R02736, EC 1.1.1.363, 1.1.1.49). Catalysed by glucose-6-phosphate 1-dehydrogenase: zwf (U9J23_11090). Alternatively: beta-D-Glucose 6-phosphate + NAD+ <=> D-Glucono-1,5-lactone 6-phosphate + NADH + H+ (R10907, EC 1.1.1.363). Catalysed by glucose-6-phosphate 1-dehydrogenase: zwf.
2) D-Glucono-1,5-lactone 6-phosphate => 6-Phospho-D-gluconate. D-Glucono-1,5-lactone 6-phosphate + H2O <=> 6-Phospho-D-gluconate (R02035, EC 3.1.1.31). Catalysed by 6-phosphogluconolactonase: pgl (U9J23_11080).
3) 6-Phospho-D-gluconate => D-Ribulose 5-phosphate. 6-Phospho-D-gluconate + NADP+ <=> D-Ribulose 5-phosphate + CO2 + NADPH + H+ (R01528, EC 1.1.1.44). Catalysed by 6-phosphogluconate dehydrogenase: gndA (U9J23_13210). Alternatively: 6-Phospho-D-gluconate + NAD+ <=> D-Ribulose 5-phosphate + CO2 + NADH + H+ (R10221, EC 1.1.1.343). Catalysed by 6-phosphogluconate dehydrogenase: gndA.
4) D-Ribulose 5-phosphate <=> D-Xylulose 5-phosphate (R01529, EC 5.1.3.1). Catalysed by ribulose-phosphate 3-epimerase: rpe (U9J23_10970).
5) From the product of step 3: D-Ribulose 5-phosphate <=> D-Ribose 5-phosphate. D-Ribose 5-phosphate <=> D-Ribulose 5-phosphate (R01056, EC 5.3.1.6). Catalysed by ribose 5-phosphate isomerase B: U9J23_09090.
6) D-Ribose 5-phosphate + D-Xylulose 5-phosphate <=> Sedoheptulose 7-phosphate + D-Glyceraldehyde 3-phosphate. Sedoheptulose 7-phosphate + D-Glyceraldehyde 3-phosphate <=> D-Ribose 5-phosphate + D-Xylulose 5-phosphate (R01641, EC 2.2.1.1). Catalysed by transketolase: tkt (U9J23_11100), U9J23_11785, U9J23_11790.
7) Sedoheptulose 7-phosphate + D-Glyceraldehyde 3-phosphate <=> D-Erythrose 4-phosphate + D-Fructose 6-phosphate (R08575, EC 2.2.1.2). Catalysed by transaldolase: tal (U9J23_11095).
8) D-Erythrose 4-phosphate + D-Xylulose 5-phosphate <=> D-Fructose 6-phosphate + D-Glyceraldehyde 3-phosphate. D-Fructose 6-phosphate + D-Glyceraldehyde 3-phosphate <=> D-Erythrose 4-phosphate + D-Xylulose 5-phosphate (R01067, EC 2.2.1.1). Catalysed by transketolase: tkt, U9J23_11785, U9J23_11790.
9) D-Fructose 6-phosphate <=> alpha-D-Glucose 6-phosphate. alpha-D-Glucose 6-phosphate <=> D-Fructose 6-phosphate (R13199, EC 5.3.1.9). Catalysed by glucose-6-phosphate isomerase: pgi (U9J23_05030), pgi (U9J23_21520).
10) alpha-D-Glucose 6-phosphate <=> beta-D-Glucose 6-phosphate (R02739, EC 5.3.1.9). Catalysed by glucose-6-phosphate isomerase: pgi.

## Reaction sequence 2
1) alpha-D-Glucose => alpha-D-Glucose 6-phosphate. ATP + alpha-D-Glucose <=> ADP + alpha-D-Glucose 6-phosphate (R01786, EC 2.7.1.2). Catalysed by glucokinase: U9J23_14570, U9J23_20575. Alternatively: Polyphosphate + alpha-D-Glucose <=> Polyphosphate + alpha-D-Glucose 6-phosphate (R02189, EC 2.7.1.63). Catalysed by polyphosphate glucokinase: U9J23_10320.
2) alpha-D-Glucose 6-phosphate <=> D-Fructose 6-phosphate. Reaction R13199 (pgi), as in step 9 of reaction sequence 1.
3) D-Fructose 6-phosphate => D-Fructose 1,6-bisphosphate. ATP + D-Fructose 6-phosphate <=> ADP + D-Fructose 1,6-bisphosphate (R00756, EC 2.7.1.11). Catalysed by 6-phosphofructokinase 2: U9J23_10955; ATP-dependent phosphofructokinase / diphosphate-dependent phosphofructokinase: U9J23_15480.
4) D-Fructose 1,6-bisphosphate <=> Glycerone phosphate + D-Glyceraldehyde 3-phosphate (R01068, EC 4.1.2.13). Catalysed by fructose-bisphosphate aldolase, class II: fbaA (U9J23_19295).
5) Glycerone phosphate <=> D-Glyceraldehyde 3-phosphate. D-Glyceraldehyde 3-phosphate <=> Glycerone phosphate (R01015, EC 5.3.1.1). Catalysed by triosephosphate isomerase (TIM): tpiA (U9J23_11030).
6) D-Glyceraldehyde 3-phosphate <=> 3-Phospho-D-glyceroyl phosphate. D-Glyceraldehyde 3-phosphate + Orthophosphate + NAD+ <=> 3-Phospho-D-glyceroyl phosphate + NADH + H+ (R01061, EC 1.2.1.12). Catalysed by glyceraldehyde 3-phosphate dehydrogenase (phosphorylating): gap (U9J23_11020), U9J23_12320.
7) 3-Phospho-D-glyceroyl phosphate <=> 3-Phospho-D-glycerate. ATP + 3-Phospho-D-glycerate <=> ADP + 3-Phospho-D-glyceroyl phosphate (R01512, EC 2.7.2.3). Catalysed by phosphoglycerate kinase: U9J23_11025.
8) 3-Phospho-D-glycerate <=> 2-Phospho-D-glycerate. 2-Phospho-D-glycerate <=> 3-Phospho-D-glycerate (R01518, EC 5.4.2.11, 5.4.2.12). Catalysed by 2,3-bisphosphoglycerate-dependent phosphoglycerate mutase: U9J23_18125; 2,3-bisphosphoglycerate-independent phosphoglycerate mutase: U9J23_25460.
9) 2-Phospho-D-glycerate <=> Phosphoenolpyruvate. 2-Phospho-D-glycerate <=> Phosphoenolpyruvate + H2O (R00658, EC 4.2.1.11). Catalysed by enolase 1/2/3: eno (U9J23_05610).
10) Phosphoenolpyruvate => Pyruvate. ATP + Pyruvate <=> ADP + Phosphoenolpyruvate (R00200, EC 2.7.1.40). Catalysed by pyruvate kinase: pyk (U9J23_13970).

## Reaction sequence 3
1) Acetyl-CoA + Oxaloacetate <=> Citrate. Citrate + CoA <=> Acetyl-CoA + H2O + Oxaloacetate (R00351, EC 2.3.3.1, 2.3.3.5). Catalysed by citrate synthase: U9J23_04515, U9J23_04545; 2-methylcitrate synthase: U9J23_26160.
2) Citrate => Isocitrate. Citrate <=> cis-Aconitate + H2O (R01325, EC 4.2.1.3). Catalysed by aconitate hydratase A / 2-methylisocitrate dehydratase: U9J23_07425, acnA (U9J23_11200), acnA (U9J23_16765). Then: Isocitrate <=> cis-Aconitate + H2O (R01900, EC 4.2.1.3). Catalysed by aconitate hydratase A / 2-methylisocitrate dehydratase: U9J23_07425, acnA. Alternatively: Citrate <=> Isocitrate (R01324, EC 4.2.1.3). Catalysed by aconitate hydratase A / 2-methylisocitrate dehydratase: U9J23_07425, acnA.
3) Isocitrate => 2-Oxoglutarate. Isocitrate + NADP+ <=> Oxalosuccinate + NADPH + H+ (R01899, EC 1.1.1.42). Catalysed by isocitrate dehydrogenase: U9J23_11910, U9J23_16775. Then: Oxalosuccinate <=> 2-Oxoglutarate + CO2 (R00268, EC 1.1.1.42). Catalysed by isocitrate dehydrogenase: U9J23_11910, U9J23_16775. Alternatively: Isocitrate + NADP+ <=> 2-Oxoglutarate + CO2 + NADPH + H+ (R00267, EC 1.1.1.42). Catalysed by isocitrate dehydrogenase: U9J23_11910, U9J23_16775.
4) 2-Oxoglutarate + Enzyme N6-(lipoyl)lysine => [Dihydrolipoyllysine-residue succinyltransferase] S-succinyldihydrolipoyllysine. 2-Oxoglutarate + Thiamin diphosphate <=> 3-Carboxy-1-hydroxypropyl-ThPP + CO2 (R00621, EC 1.2.4.2). Catalysed by multifunctional 2-oxoglutarate metabolism enzyme: U9J23_06830. Then: 3-Carboxy-1-hydroxypropyl-ThPP + Enzyme N6-(lipoyl)lysine <=> [Dihydrolipoyllysine-residue succinyltransferase] S-succinyldihydrolipoyllysine + Thiamin diphosphate (R03316, EC 1.2.4.2). Catalysed by multifunctional 2-oxoglutarate metabolism enzyme: U9J23_06830. Alternatively: 2-Oxoglutarate + Enzyme N6-(lipoyl)lysine <=> [Dihydrolipoyllysine-residue succinyltransferase] S-succinyldihydrolipoyllysine + CO2 (R01700, EC 1.2.4.2). Catalysed by multifunctional 2-oxoglutarate metabolism enzyme: U9J23_06830.
5) [Dihydrolipoyllysine-residue succinyltransferase] S-succinyldihydrolipoyllysine => Succinyl-CoA + Enzyme N6-(dihydrolipoyl)lysine. Succinyl-CoA + Enzyme N6-(dihydrolipoyl)lysine <=> CoA + [Dihydrolipoyllysine-residue succinyltransferase] S-succinyldihydrolipoyllysine (R02570, EC 2.3.1.61). Catalysed by multifunctional 2-oxoglutarate metabolism enzyme: U9J23_06830.
6) Enzyme N6-(dihydrolipoyl)lysine => Enzyme N6-(lipoyl)lysine. Enzyme N6-(dihydrolipoyl)lysine + NAD+ <=> Enzyme N6-(lipoyl)lysine + NADH + H+ (R07618, EC 1.8.1.4). Catalysed by dihydrolipoyl dehydrogenase: lpdA (U9J23_18535), lpdA (U9J23_24895).
Alternative to steps 4-5: 2-Oxoglutarate <=> Succinyl-CoA. 2 Reduced ferredoxin + Succinyl-CoA + CO2 + 2 H+ <=> 2 Oxidized ferredoxin + 2-Oxoglutarate + CoA (R01197, EC 1.2.7.11, 1.2.7.3). Catalysed by 2-oxoglutarate/2-oxoacid ferredoxin oxidoreductase subunit alpha: U9J23_20870, U9J23_23005; 2-oxoglutarate/2-oxoacid ferredoxin oxidoreductase subunit beta: U9J23_20865, U9J23_23000.
7) Succinyl-CoA <=> Succinate. ATP + Succinate + CoA <=> ADP + Orthophosphate + Succinyl-CoA (R00405, EC 6.2.1.5). Catalysed by succinyl-CoA synthetase alpha subunit: sucD (U9J23_05060); succinyl-CoA synthetase beta subunit: sucC (U9J23_05055). Alternatively: Succinyl-CoA + Acetate <=> Acetyl-CoA + Succinate (R10343, EC 2.8.3.18). Catalysed by succinyl-CoA:acetate CoA-transferase: U9J23_09375.
8) Succinate <=> Fumarate. Quinone + Succinate <=> Hydroquinone + Fumarate (R02164, EC 1.3.5.1). Catalysed by succinate dehydrogenase flavoprotein subunit: sdhA (U9J23_16725); succinate dehydrogenase iron-sulfur subunit: U9J23_16730; succinate dehydrogenase cytochrome b subunit: sdhC (U9J23_16715).
9) Fumarate <=> (S)-Malate. (S)-Malate <=> Fumarate + H2O (R01082, EC 4.2.1.2). Catalysed by fumarate hydratase, class I: U9J23_06430; fumarate hydratase, class II: U9J23_05855.
10) (S)-Malate => Oxaloacetate. (S)-Malate + Quinone <=> Oxaloacetate + Hydroquinone (R00361, EC 1.1.5.4). Catalysed by malate dehydrogenase (quinone): mqo (U9J23_09750), mqo (U9J23_11830).

## Reaction sequence 4 (genes listed for only part of it)
1) Oxaloacetate + Propanoyl-CoA <=> 2-Methylcitrate. 2-Methylcitrate + CoA <=> Propanoyl-CoA + Oxaloacetate + H2O (R00931, EC 2.3.3.5). Catalysed by 2-methylcitrate synthase: U9J23_26160.
2) 2-Methylcitrate => 2-Methyl-trans-aconitate. Reaction R11263.
3) 2-Methyl-trans-aconitate => (Z)-But-2-ene-1,2,3-tricarboxylate. Reaction R11264.
Alternative to steps 2-3: 2-Methylcitrate => (Z)-But-2-ene-1,2,3-tricarboxylate. 2-Methylcitrate <=> (Z)-But-2-ene-1,2,3-tricarboxylate + H2O (R04424, EC 4.2.1.79). Catalysed by 2-methylcitrate dehydratase: prpD (U9J23_26150).
4) (Z)-But-2-ene-1,2,3-tricarboxylate <=> (2S,3R)-3-Hydroxybutane-1,2,3-tricarboxylate. (2S,3R)-3-Hydroxybutane-1,2,3-tricarboxylate <=> (Z)-But-2-ene-1,2,3-tricarboxylate + H2O (R04425, EC 4.2.1.99). Catalysed by aconitate hydratase A / 2-methylisocitrate dehydratase: U9J23_07425, acnA.
5) (2S,3R)-3-Hydroxybutane-1,2,3-tricarboxylate <=> Succinate. (2S,3R)-3-Hydroxybutane-1,2,3-tricarboxylate <=> Pyruvate + Succinate (R00409, EC 4.1.3.30). Catalysed by isocitrate/methylisocitrate lyase: aceA (U9J23_18440); methylisocitrate lyase: prpB (U9J23_26155).
6) Succinate <=> Fumarate. Reaction R02164 (sdhA, U9J23_16730, sdhC), as in step 8 of reaction sequence 3.
7) Fumarate <=> (S)-Malate. Reaction R01082 (U9J23_06430, U9J23_05855), as in step 9 of reaction sequence 3.
8) (S)-Malate => Oxaloacetate. Reaction R00361 (mqo), as in step 10 of reaction sequence 3.

## Reaction sequence 5
1) Glycine + Lipoylprotein <=> [Protein]-S8-aminomethyldihydrolipoyllysine + CO2 (R03425, EC 1.4.4.2). Catalysed by glycine cleavage system P protein (glycine dehydrogenase): gcvP (U9J23_13260).
2) [Protein]-S8-aminomethyldihydrolipoyllysine + Tetrahydrofolate <=> Dihydrolipoylprotein + 5,10-Methylenetetrahydrofolate + Ammonia (R04125, EC 2.1.2.10). Catalysed by glycine cleavage system T protein (aminomethyltransferase): gcvT (U9J23_14715).
3) Dihydrolipoylprotein => Lipoylprotein. Dihydrolipoylprotein + NAD+ <=> Lipoylprotein + NADH + H+ (R03815, EC 1.8.1.4). Catalysed by dihydrolipoyl dehydrogenase: lpdA.
4) From the substrate of step 2: Glycine + Tetrahydrofolate => Ammonia + 5,10-Methylenetetrahydrofolate. Glycine + Tetrahydrofolate + NAD+ <=> 5,10-Methylenetetrahydrofolate + Ammonia + CO2 + NADH + H+ (R01221, EC 1.4.1.27). Catalysed by glycine cleavage system P protein (glycine dehydrogenase): gcvP; dihydrolipoyl dehydrogenase: lpdA; glycine cleavage system T protein (aminomethyltransferase): gcvT; glycine cleavage system H protein: gcvH (U9J23_13285).

## Reaction sequence 6
1) 3-Phospho-D-glycerate => 3-Phosphonooxypyruvate. 3-Phospho-D-glycerate + NAD+ <=> 3-Phosphonooxypyruvate + NADH + H+ (R01513, EC 1.1.1.95). Catalysed by D-3-phosphoglycerate dehydrogenase / 2-oxoglutarate reductase: serA (U9J23_15415).
2) 3-Phosphonooxypyruvate => O-Phospho-L-serine. O-Phospho-L-serine + 2-Oxoglutarate <=> 3-Phosphonooxypyruvate + L-Glutamate (R04173, EC 2.6.1.52). Catalysed by phosphoserine aminotransferase: serC (U9J23_04510).
3) O-Phospho-L-serine => L-Serine. O-Phospho-L-serine + H2O <=> L-Serine + Orthophosphate (R00582, EC 3.1.3.3). Catalysed by phosphoserine phosphatase: serB (U9J23_15655).

## Reaction sequence 7
1) Propanoyl-CoA => (S)-Methylmalonyl-CoA. ATP + Propanoyl-CoA + HCO3- <=> ADP + Orthophosphate + (S)-Methylmalonyl-CoA (R01859, EC 6.4.1.3). Catalysed by acetyl-CoA/propionyl-CoA/long-chain acyl-CoA carboxylase, biotin carboxylase, biotin carboxyl carrier protein: U9J23_16520; acetyl-CoA/propionyl-CoA carboxylase carboxyl transferase subunit: U9J23_14915; propionyl-CoA/long-chain acyl-CoA carboxylase carboxyl transferase subunit: U9J23_16485.
2) (S)-Methylmalonyl-CoA => (R)-Methylmalonyl-CoA. (R)-Methylmalonyl-CoA <=> (S)-Methylmalonyl-CoA (R02765, EC 5.1.99.1). Catalysed by methylmalonyl-CoA/ethylmalonyl-CoA epimerase: mce (U9J23_08540).
3) (R)-Methylmalonyl-CoA <=> Succinyl-CoA (R00833, EC 5.4.99.2). Catalysed by methylmalonyl-CoA mutase: mutA (U9J23_11500), scpA (U9J23_11505); methylmalonyl-CoA mutase, N-terminal domain: U9J23_21495; methylmalonyl-CoA mutase, C-terminal domain: U9J23_21490.

## Reaction sequence 8
1) L-Serine => O-Acetyl-L-serine. L-Serine + Acetyl-CoA <=> O-Acetyl-L-serine + CoA (R00586, EC 2.3.1.30). Catalysed by serine O-acetyltransferase: epsC (U9J23_20600).
2) O-Acetyl-L-serine + Hydrogen sulfide => L-Cysteine. O-Acetyl-L-serine + Hydrogen sulfide <=> L-Cysteine + Acetate (R00897, EC 2.5.1.47). Catalysed by cysteine synthase: U9J23_17950, cysK (U9J23_20605).

## Reaction sequence 9
1) Acetyl-CoA <=> Acetyl phosphate. Acetyl-CoA + Orthophosphate <=> CoA + Acetyl phosphate (R00230, EC 2.3.1.8). Catalysed by phosphate acetyltransferase: pta (U9J23_18865).
2) Acetyl phosphate <=> Acetate. ATP + Acetate <=> ADP + Acetyl phosphate (R00315, EC 2.7.2.1). Catalysed by acetate kinase: U9J23_18860.

## Reaction sequence 10 (genes listed for only part of it)
1) CO2 + D-Ribulose 1,5-bisphosphate => 3-Phospho-D-glycerate. Reaction R00024.
2) 3-Phospho-D-glycerate <=> 3-Phospho-D-glyceroyl phosphate. Reaction R01512 (U9J23_11025), as in step 7 of reaction sequence 2.
3) 3-Phospho-D-glyceroyl phosphate <=> D-Glyceraldehyde 3-phosphate. Reaction R01061 (gap, U9J23_12320), as in step 6 of reaction sequence 2.
4) D-Glyceraldehyde 3-phosphate <=> Glycerone phosphate. Reaction R01015 (tpiA), as in step 5 of reaction sequence 2.
5) D-Glyceraldehyde 3-phosphate + Glycerone phosphate <=> D-Fructose 1,6-bisphosphate. Reaction R01068 (fbaA), as in step 4 of reaction sequence 2.
6) D-Fructose 1,6-bisphosphate => D-Fructose 6-phosphate. D-Fructose 1,6-bisphosphate + H2O <=> D-Fructose 6-phosphate + Orthophosphate (R00762, EC 3.1.3.11). Catalysed by fructose-1,6-bisphosphatase II: glpX (U9J23_05860).
7) D-Fructose 6-phosphate + D-Glyceraldehyde 3-phosphate <=> D-Erythrose 4-phosphate + D-Xylulose 5-phosphate. Reaction R01067 (tkt, U9J23_11785, U9J23_11790), as in step 8 of reaction sequence 1.
8) D-Erythrose 4-phosphate + Glycerone phosphate => Sedoheptulose 1,7-bisphosphate. Sedoheptulose 1,7-bisphosphate <=> Glycerone phosphate + D-Erythrose 4-phosphate (R01829, EC 4.1.2.13). Catalysed by fructose-bisphosphate aldolase, class II: fbaA.
9) From the product of step 7: D-Erythrose 4-phosphate + D-Fructose 6-phosphate <=> Sedoheptulose 7-phosphate + D-Glyceraldehyde 3-phosphate. Reaction R08575 (tal), as in step 7 of reaction sequence 1.
10) From the product of step 8: Sedoheptulose 1,7-bisphosphate => Sedoheptulose 7-phosphate. Reaction R01845.
11) Sedoheptulose 7-phosphate + D-Glyceraldehyde 3-phosphate <=> D-Ribose 5-phosphate + D-Xylulose 5-phosphate. Reaction R01641 (tkt, U9J23_11785, U9J23_11790), as in step 6 of reaction sequence 1.
12) D-Ribose 5-phosphate <=> D-Ribulose 5-phosphate. Reaction R01056 (U9J23_09090), as in step 5 of reaction sequence 1.
13) From the product of step 11: D-Xylulose 5-phosphate <=> D-Ribulose 5-phosphate. Reaction R01529 (rpe), as in step 4 of reaction sequence 1.
14) D-Ribulose 5-phosphate => D-Ribulose 1,5-bisphosphate. Reaction R01523.

## Reaction sequence 11 (genes listed for only part of it)
1) Acetyl-CoA <=> Pyruvate. 2 Reduced ferredoxin + Acetyl-CoA + CO2 + 2 H+ <=> 2 Oxidized ferredoxin + Pyruvate + CoA (R01196, EC 1.2.7.11). Catalysed by 2-oxoglutarate/2-oxoacid ferredoxin oxidoreductase subunit alpha: U9J23_20870, U9J23_23005; 2-oxoglutarate/2-oxoacid ferredoxin oxidoreductase subunit beta: U9J23_20865, U9J23_23000.
2) Pyruvate => Phosphoenolpyruvate. ATP + Pyruvate + H2O <=> AMP + Phosphoenolpyruvate + Orthophosphate (R00199, EC 2.7.9.2). Catalysed by pyruvate, water dikinase: ppsA (U9J23_13810).
3) Phosphoenolpyruvate => Oxaloacetate. Orthophosphate + Oxaloacetate <=> H2O + Phosphoenolpyruvate + CO2 (R00345, EC 4.1.1.31). Catalysed by phosphoenolpyruvate carboxylase: ppc (U9J23_11040).
Alternative to steps 2-3: Pyruvate => Oxaloacetate. ATP + Pyruvate + HCO3- <=> ADP + Orthophosphate + Oxaloacetate (R00344, EC 6.4.1.1). Catalysed by pyruvate carboxylase: U9J23_09420.
4) Oxaloacetate <=> (S)-Malate. Reaction R00342.
5) (S)-Malate <=> Fumarate. Reaction R01082 (U9J23_06430, U9J23_05855), as in step 9 of reaction sequence 3.
6) Fumarate <=> Succinate. Reaction R02164 (sdhA, U9J23_16730, sdhC), as in step 8 of reaction sequence 3.
7) Succinate <=> Succinyl-CoA. Reaction R00405 (sucD, sucC), as in step 7 of reaction sequence 3.
8) Succinyl-CoA <=> 2-Oxoglutarate. Reaction R01197 (U9J23_20870, U9J23_23005, U9J23_20865, U9J23_23000), as in the alternative to steps 4-5 of reaction sequence 3.
9) 2-Oxoglutarate <=> Isocitrate. Reaction R00267 (U9J23_11910, U9J23_16775), as in step 3 of reaction sequence 3.
10) Isocitrate => cis-Aconitate. Reaction R01900 (U9J23_07425, acnA), as in step 2 of reaction sequence 3.
11) cis-Aconitate => Citrate. Reaction R01325 (U9J23_07425, acnA), as in step 2 of reaction sequence 3.
12) Citrate => (3S)-Citryl-CoA. Reaction R01322.
13) (3S)-Citryl-CoA => Oxaloacetate + Acetyl-CoA. Reaction R00354.

## Reaction sequence 12 (genes listed for only part of it)
1) Acetyl-CoA + Oxaloacetate <=> Citrate. Reaction R00351 (U9J23_04515, U9J23_04545, U9J23_26160), as in step 1 of reaction sequence 3.
2) Citrate => cis-Aconitate. Reaction R01325 (U9J23_07425, acnA), as in step 2 of reaction sequence 3.
3) cis-Aconitate => Isocitrate. Reaction R01900 (U9J23_07425, acnA), as in step 2 of reaction sequence 3.
4) Isocitrate => Glyoxylate. Isocitrate <=> Succinate + Glyoxylate (R00479, EC 4.1.3.1). Catalysed by isocitrate/methylisocitrate lyase: aceA.
5) Acetyl-CoA + Glyoxylate <=> (S)-Malate. (S)-Malate + CoA <=> Acetyl-CoA + H2O + Glyoxylate (R00472, EC 2.3.3.9). Catalysed by malate synthase: U9J23_13240.
6) (S)-Malate <=> Oxaloacetate. Reaction R00342.

## Further reactions
Acetyl-CoA => Malonyl-CoA. ATP + Acetyl-CoA + HCO3- <=> ADP + Orthophosphate + Malonyl-CoA (R00742, EC 6.4.1.2). Catalysed by acetyl-CoA/propionyl-CoA/long-chain acyl-CoA carboxylase, biotin carboxylase, biotin carboxyl carrier protein: U9J23_16520; acetyl-CoA/propionyl-CoA carboxylase carboxyl transferase subunit: U9J23_14915.
3-Hydroxypropionyl-CoA => Propenoyl-CoA. 3-Hydroxypropionyl-CoA <=> Propenoyl-CoA + H2O (R03045, EC 4.2.1.17). Catalysed by 3-hydroxyacyl-CoA dehydrogenase / enoyl-CoA hydratase / 3-hydroxybutyryl-CoA epimerase: U9J23_01810.
Propenoyl-CoA => Propanoyl-CoA. Propanoyl-CoA + NADP+ <=> Propenoyl-CoA + NADPH + H+ (R00919, EC 1.3.1.84). Catalysed by acryloyl-coenzyme A reductase: U9J23_24640.
2-Methylfumaryl-CoA <=> 3-Methylfumaryl-CoA (R09283, EC 5.4.1.3). Catalysed by 2-methylfumaryl-CoA isomerase: U9J23_23595.
Crotonoyl-CoA <=> (S)-3-Hydroxybutanoyl-CoA. (S)-3-Hydroxybutanoyl-CoA <=> Crotonoyl-CoA + H2O (R03026, EC 4.2.1.150, 4.2.1.17). Catalysed by short-chain-enoyl-CoA hydratase: U9J23_01525; 3-hydroxyacyl-CoA dehydrogenase / enoyl-CoA hydratase / 3-hydroxybutyryl-CoA epimerase: U9J23_01810.
(S)-3-Hydroxybutanoyl-CoA <=> Acetoacetyl-CoA. (S)-3-Hydroxybutanoyl-CoA + NAD+ <=> Acetoacetyl-CoA + NADH + H+ (R01975, EC 1.1.1.35). Catalysed by 3-hydroxyacyl-CoA dehydrogenase / enoyl-CoA hydratase / 3-hydroxybutyryl-CoA epimerase: U9J23_01810.
Acetoacetyl-CoA <=> Acetyl-CoA. 2 Acetyl-CoA <=> CoA + Acetoacetyl-CoA (R00238, EC 2.3.1.9). Catalysed by acetyl-CoA C-acetyltransferase: U9J23_01805, U9J23_02890, U9J23_03075, U9J23_05410, U9J23_08070, U9J23_08545, U9J23_20500, U9J23_21105, U9J23_21385, U9J23_22715, U9J23_23560.
(2S)-Ethylmalonyl-CoA <=> (2R)-Ethylmalonyl-CoA (R09979, EC 5.1.99.1). Catalysed by methylmalonyl-CoA/ethylmalonyl-CoA epimerase: mce.
Hydrogen peroxide => Oxygen. 2 Hydrogen peroxide <=> Oxygen + 2 H2O (R00009, EC 1.11.1.6). Catalysed by catalase: U9J23_00265, U9J23_00320, U9J23_01995.
Glycine => L-Serine. 5,10-Methylenetetrahydrofolate + Glycine + H2O <=> Tetrahydrofolate + L-Serine (R00945, EC 2.1.2.1). Catalysed by glycine hydroxymethyltransferase: glyA (U9J23_05800).
(S)-Malate <=> Pyruvate. (S)-Malate + NAD+ <=> Pyruvate + CO2 + NADH + H+ (R00214, EC 1.1.1.38). Catalysed by malate dehydrogenase (oxaloacetate-decarboxylating): U9J23_06795.
Acetate => Acetyl-CoA. ATP + Acetate + CoA <=> AMP + Diphosphate + Acetyl-CoA (R00235, EC 6.2.1.1). Catalysed by acetyl-CoA synthetase: acs (U9J23_02120), U9J23_09710.
10-Formyltetrahydrofolate => 5,10-Methenyltetrahydrofolate. 5,10-Methenyltetrahydrofolate + H2O <=> 10-Formyltetrahydrofolate + H+ (R01655, EC 3.5.4.9). Catalysed by methylenetetrahydrofolate dehydrogenase (NADP+) / methenyltetrahydrofolate cyclohydrolase: U9J23_16790.
5,10-Methenyltetrahydrofolate => 5,10-Methylenetetrahydrofolate. 5,10-Methylenetetrahydrofolate + NADP+ <=> 5,10-Methenyltetrahydrofolate + NADPH (R01220, EC 1.5.1.5). Catalysed by methylenetetrahydrofolate dehydrogenase (NADP+) / methenyltetrahydrofolate cyclohydrolase: U9J23_16790.
5,10-Methylenetetrahydrofolate => 5-Methyltetrahydrofolate. 5-Methyltetrahydrofolate + NAD+ <=> 5,10-Methylenetetrahydrofolate + NADH + H+ (R07168, EC 1.5.1.54). Catalysed by methylenetetrahydrofolate reductase (NADH): metF (U9J23_14520).
Propanoyl-CoA => Propenoyl-CoA. Propanoyl-CoA + Oxygen <=> Propenoyl-CoA + Hydrogen peroxide (R12356, EC 1.3.3.6). Catalysed by acyl-CoA oxidase: U9J23_18005.
3-Oxopropanoate => Acetyl-CoA. 3-Oxopropanoate + CoA + NAD+ <=> Acetyl-CoA + CO2 + NADH + H+ (R00705, EC 1.2.1.18, 1.2.1.27). Catalysed by malonate-semialdehyde dehydrogenase (acetylating) / methylmalonate-semialdehyde dehydrogenase: U9J23_08265, U9J23_25860.
3-Oxopropanoate => Acetyl-CoA. 3-Oxopropanoate + CoA + NADP+ <=> Acetyl-CoA + CO2 + NADPH + H+ (R00706, EC 1.2.1.18). Catalysed by malonate-semialdehyde dehydrogenase (acetylating) / methylmalonate-semialdehyde dehydrogenase: U9J23_08265, U9J23_25860.
Methane => Methanol. Methane + Oxygen + NADH + H+ <=> Methanol + NAD+ + H2O (R01142, EC 1.14.13.25). Catalysed by methane monooxygenase component C: U9J23_20005.
D-Ribose 5-phosphate <=> 5-Phospho-alpha-D-ribose 1-diphosphate. ATP + D-Ribose 5-phosphate <=> AMP + 5-Phospho-alpha-D-ribose 1-diphosphate (R01049, EC 2.7.6.1). Catalysed by ribose-phosphate pyrophosphokinase: U9J23_05510, U9J23_25730.
2-Oxoglutarate <=> L-Glutamate. L-Glutamate + NADP+ + H2O <=> 2-Oxoglutarate + Ammonia + NADPH + H+ (R00248, EC 1.4.1.3). Catalysed by glutamate dehydrogenase (NAD(P)+): U9J23_07435.
Pyruvate => Acetyl-CoA. Pyruvate + CoA + NAD+ <=> Acetyl-CoA + CO2 + NADH + H+ (R00209, EC 1.2.1.104). Catalysed by pyruvate dehydrogenase E1 component: aceE (U9J23_14890); dihydrolipoyl dehydrogenase: lpdA; pyruvate dehydrogenase E2 component (dihydrolipoyllysine-residue acetyltransferase): sucB (U9J23_14725), U9J23_24890.
Butanoyl-CoA => Crotonoyl-CoA. Butanoyl-CoA + FAD <=> FADH2 + Crotonoyl-CoA (R01175, EC 1.3.3.6). Catalysed by acyl-CoA oxidase: U9J23_18005.
Crotonoyl-CoA => Butanoyl-CoA. Butanoyl-CoA + NADP+ <=> Crotonoyl-CoA + NADPH + H+ (R09738, EC 1.3.1.86). Catalysed by crotonyl-CoA reductase: ccrA (U9J23_26770).
(S)-3-Hydroxybutanoyl-CoA <=> Acetoacetyl-CoA. (S)-3-Hydroxybutanoyl-CoA + NADP+ <=> Acetoacetyl-CoA + NADPH + H+ (R01976, EC 1.1.1.157). Catalysed by 3-hydroxybutyryl-CoA dehydrogenase: U9J23_18435, U9J23_21655.
2-Oxoglutarate => Succinyl-CoA. 2-Oxoglutarate + CoA + NAD+ <=> Succinyl-CoA + CO2 + NADH + H+ (R08549, EC 1.2.1.105). Catalysed by dihydrolipoyl dehydrogenase: lpdA; multifunctional 2-oxoglutarate metabolism enzyme: U9J23_06830.
alpha-D-Glucose 6-phosphate <=> beta-D-Fructose 6-phosphate (R02740, EC 5.3.1.9). Catalysed by glucose-6-phosphate isomerase: pgi.
L-Serine => Ammonia + Pyruvate. L-Serine <=> Pyruvate + Ammonia (R00220, EC 4.3.1.19). Catalysed by threonine dehydratase: U9J23_12255, ilvA (U9J23_14330).
Formate => CO2. Formate + NAD+ <=> H+ + CO2 + NADH (R00519, EC 1.17.1.9). Catalysed by formate dehydrogenase major subunit: fdh (U9J23_08850).
D-Gluconic acid => 6-Phospho-D-gluconate. ATP + D-Gluconic acid <=> ADP + 6-Phospho-D-gluconate (R01737, EC 2.7.1.12). Catalysed by gluconokinase: U9J23_20365.
Formaldehyde => Formate. 2 Formaldehyde + H2O <=> Formate + Methanol (R00614, EC 1.2.98.1). Catalysed by formaldehyde dismutase / methanol dehydrogenase: mdo (U9J23_17530).
Formaldehyde => Formate. S-(Hydroxymethyl)glutathione + NAD+ <=> S-Formylglutathione + NADH + H+ (R06983, EC 1.1.1.284). Catalysed by S-(hydroxymethyl)glutathione dehydrogenase / alcohol dehydrogenase: U9J23_14930.
Formamide => Formate + Ammonia. Formamide + H2O <=> Formate + Ammonia (R00524, EC 3.5.1.49). Catalysed by formamidase: fmdA (U9J23_06075).
Links beta-D-Glucose and D-Glucono-1,5-lactone. beta-D-Glucose + NAD+ <=> D-Glucono-1,5-lactone + NADH + H+ (R01520, EC 1.1.1.47). Catalysed by glucose 1-dehydrogenase: U9J23_11415.
D-Glucono-1,5-lactone => D-Gluconic acid. D-Glucono-1,5-lactone + H2O <=> D-Gluconic acid (R01519, EC 3.1.1.17). Catalysed by gluconolactonase: U9J23_24680.
Links beta-D-Glucose and D-Glucono-1,5-lactone. beta-D-Glucose + NADP+ <=> D-Glucono-1,5-lactone + NADPH + H+ (R01521, EC 1.1.1.47). Catalysed by glucose 1-dehydrogenase: U9J23_11415.

Name of this pathway: Carbon metabolism - Rhodococcus sp. PD04
KEGG pathway rhpd01200
Class: Pathway map

## Modules complete in this genome
Serine biosynthesis, glycerate-3P => serine (M00020)
Cysteine biosynthesis, serine => cysteine (M00021)
Citrate cycle, first carbon oxidation, oxaloacetate => 2-oxoglutarate (M00010)
Citrate cycle, second carbon oxidation, 2-oxoglutarate => oxaloacetate (M00011)
Glycolysis, core module involving three-carbon compounds (M00002)
Pentose phosphate pathway (Pentose phosphate cycle) (M00004)
PRPP biosynthesis, ribose-5P => PRPP (M00005)
Pentose phosphate pathway, oxidative phase, glucose-6P => ribulose-5P (M00006)
Glycolysis (Embden-Meyerhof pathway), glucose => pyruvate (M00001)
Pentose phosphate pathway, non-oxidative phase, fructose-6P => ribose-5P (M00007)
Citrate cycle (TCA cycle, Krebs cycle) (M00009)
Propanoyl-CoA metabolism, propanoyl-CoA => succinyl-CoA (M00741)
Glycine cleavage system (M00621)
Phosphate acetyltransferase-acetate kinase pathway, acetyl-CoA => acetate (M00579)
Pyruvate oxidation, pyruvate => acetyl-CoA (M00307)
Methylcitrate cycle (M00982)
